Pathway: Glutathione metabolism - Streptomyces sp. JL1001
KEGG pathway stpj00480
Organism: Streptomyces sp. JL1001 (Prokaryotes > Bacteria > Actinomycetota > Streptomyces)
The steps and any description are KEGG's general ones. This genome's genes are matched to them by orthology.
Only part of this genome's gene assignments is listed here.
Class: Metabolism > Metabolism of other amino acids

## Reactions
* L-Glutamate => gamma-L-Glutamyl-L-cysteine. ATP + L-Glutamate + L-Cysteine <=> ADP + Orthophosphate + gamma-L-Glutamyl-L-cysteine (R00894, EC 6.3.2.2). Catalysed by glutamate---cysteine ligase: egtA (R1Y80_33490).
* Glutathione => Cys-Gly + L-Glutamate. Glutathione + H2O <=> Cys-Gly + L-Glutamate (R00494, EC 3.4.19.13). Catalysed by gamma-glutamyltranspeptidase / glutathione hydrolase: ggt (R1Y80_31105).
* Cys-Gly => Glycine + L-Cysteine. Cys-Gly + H2O <=> L-Cysteine + Glycine (R00899, EC 3.4.11.2). Catalysed by aminopeptidase N: pepN (R1Y80_07635), pepN (R1Y80_11485), pepN (R1Y80_11515).
* Glutathione + L-Amino acid => (5-L-Glutamyl)-L-amino acid + Cys-Gly. Glutathione + L-Amino acid <=> Cys-Gly + (5-L-Glutamyl)-L-amino acid (R01262, EC 2.3.2.2). Catalysed by gamma-glutamyltranspeptidase / glutathione hydrolase: ggt.
* R-S-Glutathione => R-S-Cysteinylglycine + L-Glutamate. R-S-Glutathione + H2O <=> R-S-Cysteinylglycine + L-Glutamate (R03916, EC 2.3.2.2). Catalysed by gamma-glutamyltranspeptidase / glutathione hydrolase: ggt.
* R-S-Cysteinylglycine => S-Substituted L-cysteine + Glycine. R-S-Cysteinylglycine + H2O <=> S-Substituted L-cysteine + Glycine (R04951, EC 3.4.11.2). Catalysed by aminopeptidase N: pepN.
* NADP+ => NADPH. 6-Phospho-D-gluconate + NADP+ <=> D-Ribulose 5-phosphate + CO2 + NADPH + H+ (R01528, EC 1.1.1.44). Catalysed by 6-phosphogluconate dehydrogenase: gnd (R1Y80_18265), gndA (R1Y80_33120).
* NADP+ => NADPH. beta-D-Glucose 6-phosphate + NADP+ <=> D-Glucono-1,5-lactone 6-phosphate + NADPH + H+ (R02736, EC 1.1.1.363, 1.1.1.49). Catalysed by glucose-6-phosphate 1-dehydrogenase: zwf (R1Y80_07265).
